One subsystem of AGORA2 Acinetobacter pittii D499, a genome-scale metabolic model of Acinetobacter pittii D499, version 2.01: 15 reactions and 9 genes.

1. 8-amino-7-oxononanoate synthase, EC 2.3.1.47
   L-alanine + H+ + Pimeloyl-CoA <=> 8-Amino-7-oxononanoate + CO2 + CoA  (cytosol)

2. adenosylmethionine-8-amino-7-oxononanoate transaminase, EC 2.6.1.62
   8-Amino-7-oxononanoate + S-Adenosyl-L-methionine <=> S-Adenosyl-4-methylthio-2-oxobutanoate + 7,8-Diaminononanoate  (cytosol)
   Genes: 1086014.3.3002.peg

3. dethiobiotin synthase, EC 6.3.3.3
   ATP + CO2 + 7,8-Diaminononanoate => ADP + Dethiobiotin + 3 H+ + phosphate  (cytosol)
   Genes: 1086014.3.2999.peg

4. Biotin synthase, EC 2.8.1.6
   S-Adenosyl-L-methionine + Dethiobiotin + Sulfur => Biotin + 5-Deoxyadenosine + H+ + L-methionine  (cytosol)
   Genes: 1086014.3.2181.peg

5. biotin-carboxyl-carrier-protein:carbon-dioxide ligase (ADP-forming)
   Holocarboxylase (biotin covalent bound to Lys residue of apoC) + ATP + Bicarbonate => ADP + Carboxybiotin-carboxyl-carrier protein + H+ + phosphate  (cytosol)
   Genes: ((KOO_RS0112720 or KOO_RS0108355) and (KOO_RS0108360 or KOO_RS0112720) and unknown genes or WP_002115409.1

6. Malonyl-CoA methyltransferase BioC, EC 2.1.1.197
   S-Adenosyl-L-methionine + Malonyl-CoA => S-Adenosyl-L-homocysteine + Malonyl-CoA methyl ester  (cytosol)

7. Malonyl-CoA condensation catalyzed by FabH
   H+ + Malonyl-[acyl-carrier protein] + Malonyl-CoA methyl ester => 3-ketoglutaryl-ACP methyl ester + CO2 + CoA  (cytosol)

8. 3-ketoacyl-ACP-reductase (FabG)
   3-ketoglutaryl-ACP methyl ester + H+ + NADPH => 3-hydroxyglutaryl-ACP methyl ester + NADP+  (cytosol)

9. 3-hydroxyacyl-ACP-dehydratase (FabZ)
   3-hydroxyglutaryl-ACP methyl ester => Enoylglutaryl-ACP methyl ester + H2O  (cytosol)

10. Enoyl-ACP-reductase (FabI)
   Enoylglutaryl-ACP methyl ester + H+ + NADPH => Glutaryl-ACP methyl ester + NADP+  (cytosol)

11. Glutaryl-ACP condensation catalyzed by FabB or FabF
   Glutaryl-ACP methyl ester + H+ + Malonyl-[acyl-carrier protein] => 3-ketopimeloyl-ACP methyl ester + acyl carrier protein + CO2  (cytosol)

12. 3-ketoacyl-ACP-reductase (FabG)
   3-ketopimeloyl-ACP methyl ester + H+ + NADPH => 3-hydroxypimeloyl-ACP methyl ester + NADP+  (cytosol)

13. 3-hydroxyacyl-ACP-dehydratase (FabZ)
   3-hydroxypimeloyl-ACP methyl ester => Enoylpimeloyl-ACP methyl ester + H2O  (cytosol)

14. Enoyl-ACP-reductase (FabI)
   Enoylpimeloyl-ACP methyl ester + H+ + NADPH => NADP+ + Pimeloyl-ACP methyl ester  (cytosol)

15. Cleavage of ester from pimeloyl-ACP methyl ester (BioH), EC 3.1.1.85
   H2O + Pimeloyl-ACP methyl ester => H+ + methanol + Pimeloyl-ACP  (cytosol)
   Genes: 1086014.3.3003_4.peg or 1086014.3.3656_4.peg

Genes: 1086014.3.3002.peg, KOO_RS0112720, KOO_RS0108355, KOO_RS0108360, WP_002115409.1, 1086014.3.2181.peg, 1086014.3.2999.peg, 1086014.3.3003_4.peg, 1086014.3.3656_4.peg

Subsystem: Biotin metabolism